A KEGG organism pathway
Organism: Halorubrum salinarum (Prokaryotes > Archaea > Methanobacteriota > Halorubrum) (part 2 of 5)
Projected from a reference pathway through KEGG orthologs, so not all of it need apply to this organism.

Reaction sequence 18
Step 2: LysW-L-glutamate <=> LysW-L-glutamyl 5-phosphate. LysW-L-glutamate + ATP <=> LysW-L-glutamyl 5-phosphate + ADP (R10930, EC 2.7.2.19). Catalysed by [amino group carrier protein]-L-2-aminoadipate/L-glutamate 6-kinase: HPS36_07350.
Step 3: LysW-L-glutamyl 5-phosphate <=> LysW-L-glutamate 5-semialdehyde. LysW-L-glutamyl 5-phosphate + NADPH + H+ <=> LysW-L-glutamate 5-semialdehyde + NADP+ + Orthophosphate (R10931, EC 1.2.1.106). Catalysed by [amino group carrier protein]-6-phospho-L-2-aminoadipate/5-phospho-L-glutamate reductase: HPS36_07355.
Step 4: LysW-L-glutamate 5-semialdehyde <=> LysW-L-ornithine. LysW-L-glutamate 5-semialdehyde + L-Glutamate <=> LysW-L-ornithine + 2-Oxoglutarate (R10932, EC 2.6.1.-). Catalysed by [amino-group carrier protein]-gamma-(L-lysyl/L-ornithyl)-L-glutamate aminotransferase: HPS36_07345.
Step 5: LysW-L-ornithine <=> L-Ornithine. LysW-L-ornithine + H2O <=> L-Ornithine + alpha-Aminoadipate carrier protein LysW (R10933, EC 3.5.1.132). Catalysed by [amino group carrier protein]-lysine/ornithine hydrolase: HPS36_07340.

Reaction sequence 19 (genes listed for only part of it)
Step 1: D-Galactonate <=> 2-Dehydro-3-deoxy-D-galactonate. D-Galactonate <=> 2-Dehydro-3-deoxy-D-galactonate + H2O (R03033, EC 4.2.1.140, 4.2.1.6). Catalysed by galactonate dehydratase: dgoD (HPS36_07580); gluconate/galactonate dehydratase: HPS36_10285, HPS36_13505.
Step 2: 2-Dehydro-3-deoxy-D-galactonate <=> 2-Dehydro-3-deoxy-6-phospho-D-galactonate. Reaction R03387. No gene is listed for this step.
Step 3: 2-Dehydro-3-deoxy-6-phospho-D-galactonate <=> D-Glyceraldehyde 3-phosphate. 2-Dehydro-3-deoxy-6-phospho-D-galactonate <=> Pyruvate + D-Glyceraldehyde 3-phosphate (R01064, EC 4.1.2.55). Catalysed by 2-dehydro-3-deoxy-phosphogluconate/2-dehydro-3-deoxy-6-phosphogalactonate aldolase: eda, HPS36_07585.
Step 4: D-Glyceraldehyde 3-phosphate <=> 3-Phospho-D-glyceroyl phosphate. Reaction R01061 (gap, HPS36_12190), as in step 2 of reaction sequence 7. Alternatively: Reaction R01063 (HPS36_12190), as in step 2 of reaction sequence 7.
Step 5: 3-Phospho-D-glyceroyl phosphate <=> 3-Phospho-D-glycerate. Reaction R01512 (HPS36_08430), as in step 3 of reaction sequence 7.

Reaction sequence 20
Step 1: GTP <=> (8S)-3',8-Cyclo-7,8-dihydroguanosine 5'-triphosphate. GTP + S-Adenosyl-L-methionine + Reduced acceptor <=> (8S)-3',8-Cyclo-7,8-dihydroguanosine 5'-triphosphate + 5'-Deoxyadenosine + L-Methionine + Acceptor (R09394, EC 4.1.99.22). Catalysed by GTP 3',8-cyclase: moaA (HPS36_12085).
Step 2: (8S)-3',8-Cyclo-7,8-dihydroguanosine 5'-triphosphate <=> Precursor Z. (8S)-3',8-Cyclo-7,8-dihydroguanosine 5'-triphosphate + H2O <=> Precursor Z + Diphosphate (R11372, EC 4.6.1.17). Catalysed by cyclic pyranopterin monophosphate synthase: moaC (HPS36_14060).
Step 3: Precursor Z <=> Molybdopterin. Precursor Z + 2 Thiocarboxy-[sulfur-carrier protein] <=> Molybdopterin + 2 Sulfur-carrier protein (R09395, EC 2.8.1.12). Catalysed by molybdopterin synthase catalytic subunit: HPS36_08545.
Step 4: Molybdopterin <=> Adenylated molybdopterin. ATP + Molybdopterin <=> Diphosphate + Adenylated molybdopterin (R09726, EC 2.7.7.75). Catalysed by molybdopterin adenylyltransferase: HPS36_00585.
Step 5: Adenylated molybdopterin <=> Molybdoenzyme molybdenum cofactor. Adenylated molybdopterin + Molybdate <=> Molybdoenzyme molybdenum cofactor + AMP + H2O (R09735, EC 2.10.1.1). Catalysed by molybdopterin molybdotransferase: HPS36_00420, HPS36_00425.

Reaction sequence 21 (genes listed for only part of it)
Step 1: Glycine + NAD+ <=> ADP-5-ethyl-4-methylthiazole-2-carboxylate. NAD+ + Glycine + Hydrogen sulfide <=> Nicotinamide + ADP-5-ethyl-4-methylthiazole-2-carboxylate + 3 H2O (R12026, EC 2.4.2.59). Catalysed by sulfide-dependent adenosine diphosphate thiazole synthase: HPS36_03250.
Step 2: ADP-5-ethyl-4-methylthiazole-2-carboxylate <=> 2-(2-Carboxy-4-methylthiazol-5-yl)ethyl phosphate. Reaction R10711. No gene is listed for this step.
Step 3: New starting compound: Aminoimidazole ribotide <=> 4-Amino-2-methyl-5-(phosphooxymethyl)pyrimidine. Aminoimidazole ribotide + S-Adenosyl-L-methionine <=> 4-Amino-2-methyl-5-(phosphooxymethyl)pyrimidine + 5'-Deoxyadenosine + L-Methionine + Formate + CO (R03472, EC 4.1.99.17). Catalysed by phosphomethylpyrimidine synthase: thiC (HPS36_13080).
Step 4: 4-Amino-2-methyl-5-(phosphooxymethyl)pyrimidine <=> 4-Amino-5-hydroxymethyl-2-methylpyrimidine diphosphate. ATP + 4-Amino-2-methyl-5-(phosphooxymethyl)pyrimidine <=> ADP + 4-Amino-5-hydroxymethyl-2-methylpyrimidine diphosphate (R04509, EC 2.7.4.7). Catalysed by hydroxymethylpyrimidine/phosphomethylpyrimidine kinase: thiD (HPS36_06335).
Step 5: 4-Amino-5-hydroxymethyl-2-methylpyrimidine diphosphate + 2-(2-Carboxy-4-methylthiazol-5-yl)ethyl phosphate <=> Thiamin monophosphate. 4-Amino-5-hydroxymethyl-2-methylpyrimidine diphosphate + 2-(2-Carboxy-4-methylthiazol-5-yl)ethyl phosphate <=> Thiamin monophosphate + Diphosphate + CO2 (R10712, EC 2.5.1.3). Catalysed by thiamine-phosphate pyrophosphorylase: thiE (HPS36_12040).
Step 6: Thiamin monophosphate <=> Thiamin diphosphate. ATP + Thiamin monophosphate <=> ADP + Thiamin diphosphate (R00617, EC 2.7.4.16). Catalysed by thiamine-monophosphate kinase: thiL (HPS36_12140).

Reaction sequence 22
Step 1: IMP <=> N6-(1,2-Dicarboxyethyl)-AMP. GTP + IMP + L-Aspartate <=> GDP + Orthophosphate + N6-(1,2-Dicarboxyethyl)-AMP (R01135, EC 6.3.4.4). Catalysed by adenylosuccinate synthase: HPS36_14365.
Step 2: N6-(1,2-Dicarboxyethyl)-AMP <=> AMP. N6-(1,2-Dicarboxyethyl)-AMP <=> Fumarate + AMP (R01083, EC 4.3.2.2). Catalysed by adenylosuccinate lyase: purB.
Step 3: AMP <=> ADP. ATP + AMP <=> 2 ADP (R00127, EC 2.7.4.3). Catalysed by adenylate kinase: HPS36_09265; adenylate kinase: HPS36_14430.
Step 4: ADP <=> ATP. ATP + NDP <=> ADP + Nucleoside triphosphate (R00331, EC 2.7.4.6). Catalysed by nucleoside-diphosphate kinase: ndk.

Reaction sequence 23
Step 1: Tetrahydrofolate <=> 5,10-Methylenetetrahydrofolate. 5,10-Methylenetetrahydrofolate + Glycine + H2O <=> Tetrahydrofolate + L-Serine (R00945, EC 2.1.2.1). Catalysed by glycine hydroxymethyltransferase: HPS36_09215.
Step 2: 5,10-Methylenetetrahydrofolate <=> 5,10-Methenyltetrahydrofolate. 5,10-Methylenetetrahydrofolate + NADP+ <=> 5,10-Methenyltetrahydrofolate + NADPH (R01220, EC 1.5.1.5). Catalysed by methylenetetrahydrofolate dehydrogenase (NADP+) / methenyltetrahydrofolate cyclohydrolase: HPS36_10930.
Step 3: 5,10-Methenyltetrahydrofolate <=> 10-Formyltetrahydrofolate. 5,10-Methenyltetrahydrofolate + H2O <=> 10-Formyltetrahydrofolate + H+ (R01655, EC 3.5.4.9). Catalysed by methylenetetrahydrofolate dehydrogenase (NADP+) / methenyltetrahydrofolate cyclohydrolase: HPS36_10930.
Step 4: 10-Formyltetrahydrofolate <=> Tetrahydrofolate. Tetrahydrofolate + Formate + ATP <=> ADP + Orthophosphate + 10-Formyltetrahydrofolate (R00943, EC 6.3.4.3). Catalysed by formate--tetrahydrofolate ligase: HPS36_14065.

Reaction sequence 24 (genes listed for only part of it)
Step 1: L-Histidine <=> Urocanate. L-Histidine <=> Urocanate + Ammonia (R01168, EC 4.3.1.3). Catalysed by histidine ammonia-lyase: hutH (HPS36_15940).
Step 2: Urocanate <=> 4-Imidazolone-5-propanoate. 4-Imidazolone-5-propanoate <=> Urocanate + H2O (R02914, EC 4.2.1.49). Catalysed by urocanate hydratase: hutU (HPS36_15875), hutU (HPS36_15925).
Step 3: 4-Imidazolone-5-propanoate <=> N-Formimino-L-glutamate. 4-Imidazolone-5-propanoate + H2O <=> N-Formimino-L-glutamate (R02288, EC 3.5.2.7). Catalysed by imidazolonepropionase: HPS36_15935.
Step 4: N-Formimino-L-glutamate <=> N-Formyl-L-glutamate. Reaction R02286. No gene is listed for this step.
Step 5: N-Formyl-L-glutamate <=> L-Glutamate. Reaction R00525. No gene is listed for this step.
* Alternative to steps 4-5: N-Formimino-L-glutamate <=> L-Glutamate. N-Formimino-L-glutamate + H2O <=> L-Glutamate + Formamide (R02285, EC 3.5.3.8). Catalysed by formiminoglutamase: hutG (HPS36_15930).

Reaction sequence 25
Step 1: Pyruvate <=> (R)-2-Methylmalate. Acetyl-CoA + Pyruvate + H2O <=> (R)-2-Methylmalate + CoA (R07399, EC 2.3.3.21). Catalysed by (R)-citramalate synthase: HPS36_05245.
Step 2: (R)-2-Methylmalate <=> 2-Methylmaleate. (R)-2-Methylmalate <=> 2-Methylmaleate + H2O (R03896, EC 4.2.1.35). Catalysed by 3-isopropylmalate/(R)-2-methylmalate dehydratase large subunit: leuC (HPS36_00835); 3-isopropylmalate/(R)-2-methylmalate dehydratase small subunit: leuD (HPS36_00830).
Step 3: 2-Methylmaleate <=> D-erythro-3-Methylmalate. 2-Methylmaleate + H2O <=> D-erythro-3-Methylmalate (R03898, EC 4.2.1.35). Catalysed by 3-isopropylmalate/(R)-2-methylmalate dehydratase large subunit: leuC; 3-isopropylmalate/(R)-2-methylmalate dehydratase small subunit: leuD.
Step 4: D-erythro-3-Methylmalate <=> 2-Oxobutanoate. 2-Oxobutanoate + CO2 + NADH + H+ <=> D-erythro-3-Methylmalate + NAD+ (R00994, EC 1.1.1.85). Catalysed by 3-isopropylmalate dehydrogenase: HPS36_00825.

Reaction sequence 26
Step 1: Glycine + Lipoylprotein <=> [Protein]-S8-aminomethyldihydrolipoyllysine + CO2 (R03425, EC 1.4.4.2). Catalysed by glycine cleavage system P protein (glycine dehydrogenase) subunit 1: gcvPA (HPS36_11070); glycine cleavage system P protein (glycine dehydrogenase) subunit 2: gcvPB (HPS36_11065).
Step 2: [Protein]-S8-aminomethyldihydrolipoyllysine + Tetrahydrofolate <=> Dihydrolipoylprotein + 5,10-Methylenetetrahydrofolate + Ammonia (R04125, EC 2.1.2.10). Catalysed by glycine cleavage system T protein (aminomethyltransferase): HPS36_04545, HPS36_14070.
Step 3: Dihydrolipoylprotein <=> Lipoylprotein. Dihydrolipoylprotein + NAD+ <=> Lipoylprotein + NADH + H+ (R03815, EC 1.8.1.4). Catalysed by dihydrolipoyl dehydrogenase: lpdA.
Step 4: From the substrate of step 2: Glycine + Tetrahydrofolate <=> Ammonia + 5,10-Methylenetetrahydrofolate. Glycine + Tetrahydrofolate + NAD+ <=> 5,10-Methylenetetrahydrofolate + Ammonia + CO2 + NADH + H+ (R01221, EC 1.4.1.27). Catalysed by glycine cleavage system P protein (glycine dehydrogenase) subunit 1: gcvPA; glycine cleavage system P protein (glycine dehydrogenase) subunit 2: gcvPB; dihydrolipoyl dehydrogenase: lpdA; glycine cleavage system T protein (aminomethyltransferase): HPS36_04545, HPS36_14070; glycine cleavage system H protein: gcvH (HPS36_11075).

Reaction sequence 27
Step 1: 3-Methyl-2-oxobutanoic acid + Acetyl-CoA <=> alpha-Isopropylmalate. alpha-Isopropylmalate + CoA <=> Acetyl-CoA + 3-Methyl-2-oxobutanoic acid + H2O (R01213, EC 2.3.3.13). Catalysed by 2-isopropylmalate synthase: HPS36_00855.
Step 2: alpha-Isopropylmalate => (2R,3S)-3-Isopropylmalate. alpha-Isopropylmalate <=> 2-Isopropylmaleate + H2O (R03968, EC 4.2.1.33). Catalysed by 3-isopropylmalate/(R)-2-methylmalate dehydratase large subunit: leuC; 3-isopropylmalate/(R)-2-methylmalate dehydratase small subunit: leuD. Then: (2R,3S)-3-Isopropylmalate <=> 2-Isopropylmaleate + H2O (R04001, EC 4.2.1.33). Catalysed by 3-isopropylmalate/(R)-2-methylmalate dehydratase large subunit: leuC; 3-isopropylmalate/(R)-2-methylmalate dehydratase small subunit: leuD.
Step 3: (2R,3S)-3-Isopropylmalate <=> 4-Methyl-2-oxopentanoate. (2R,3S)-3-Isopropylmalate + NAD+ <=> (2S)-2-Isopropyl-3-oxosuccinate + NADH + H+ (R04426, EC 1.1.1.85). Catalysed by 3-isopropylmalate dehydrogenase: HPS36_00825. Then: 4-Methyl-2-oxopentanoate + CO2 <=> (2S)-2-Isopropyl-3-oxosuccinate (R01652). Non-enzymatic.

Reaction sequence 28
Step 1: Siroheme <=> 12,18-Didecarboxysiroheme. Siroheme <=> 12,18-Didecarboxysiroheme + 2 CO2 (R12000, EC 4.1.1.111). Catalysed by siroheme decarboxylase: HPS36_00385, HPS36_06100.
Step 2: 12,18-Didecarboxysiroheme <=> Fe-coproporphyrin III (R12001). Catalysed by Fe-coproporphyrin III synthase: HPS36_10355.
Step 3: Fe-coproporphyrin III <=> Heme. Fe-coproporphyrin III + 2 S-Adenosyl-L-methionine <=> Heme + 2 CO2 + 2 5'-Deoxyadenosine + 2 L-Methionine (R12002, EC 1.3.98.6). Catalysed by AdoMet-dependent heme synthase: HPS36_14790. Alternatively: Fe-coproporphyrin III + 2 Hydrogen peroxide <=> Heme + 2 CO2 + 4 H2O (R11522, EC 1.3.98.5). Catalysed by hydrogen peroxide-dependent heme synthase: HPS36_09290.

Reaction sequence 29
Step 1: D-Fructose 6-phosphate <=> D-Glucosamine 6-phosphate. L-Glutamine + D-Fructose 6-phosphate <=> L-Glutamate + D-Glucosamine 6-phosphate (R00768, EC 2.6.1.16). Catalysed by glutamine---fructose-6-phosphate transaminase (isomerizing): glmS (HPS36_00205), glmS (HPS36_03855).
Step 2: D-Glucosamine 6-phosphate <=> alpha-D-Glucosamine 1-phosphate. alpha-D-Glucosamine 1-phosphate <=> D-Glucosamine 6-phosphate (R02060, EC 5.4.2.10). Catalysed by phosphoglucosamine mutase: glmM (HPS36_00155).
Step 3: alpha-D-Glucosamine 1-phosphate <=> N-Acetyl-alpha-D-glucosamine 1-phosphate. Acetyl-CoA + alpha-D-Glucosamine 1-phosphate <=> CoA + N-Acetyl-alpha-D-glucosamine 1-phosphate (R05332, EC 2.3.1.157). Catalysed by UDP-N-acetylglucosamine diphosphorylase / glucose-1-phosphate thymidylyltransferase / UDP-N-acetylgalactosamine diphosphorylase / glucosamine-1-phosphate N-acetyltransferase / galactosamine-1-phosphate N-acetyltransferase: HPS36_00170.
Step 4: N-Acetyl-alpha-D-glucosamine 1-phosphate <=> UDP-N-acetyl-alpha-D-glucosamine. UTP + N-Acetyl-alpha-D-glucosamine 1-phosphate <=> Diphosphate + UDP-N-acetyl-alpha-D-glucosamine (R00416, EC 2.7.7.23). Catalysed by UDP-N-acetylglucosamine diphosphorylase / glucose-1-phosphate thymidylyltransferase / UDP-N-acetylgalactosamine diphosphorylase / glucosamine-1-phosphate N-acetyltransferase / galactosamine-1-phosphate N-acetyltransferase: HPS36_00170.

Reaction sequence 30
Step 1: Dimethylallyl diphosphate + Isopentenyl diphosphate <=> Geranyl diphosphate. Dimethylallyl diphosphate + Isopentenyl diphosphate <=> Diphosphate + Geranyl diphosphate (R01658, EC 2.5.1.1). Catalysed by geranylgeranyl diphosphate synthase, type I: HPS36_04855, HPS36_09635.
Step 2: Geranyl diphosphate + Isopentenyl diphosphate <=> trans,trans-Farnesyl diphosphate. Geranyl diphosphate + Isopentenyl diphosphate <=> Diphosphate + trans,trans-Farnesyl diphosphate (R02003, EC 2.5.1.10). Catalysed by geranylgeranyl diphosphate synthase, type I: HPS36_04855, HPS36_09635.
Step 3: trans,trans-Farnesyl diphosphate + Isopentenyl diphosphate <=> Geranylgeranyl diphosphate. trans,trans-Farnesyl diphosphate + Isopentenyl diphosphate <=> Diphosphate + Geranylgeranyl diphosphate (R02061, EC 2.5.1.29). Catalysed by geranylgeranyl diphosphate synthase, type I: HPS36_04855, HPS36_09635.

Reaction sequence 31
Step 1: L-Glutamate <=> L-Glutamyl 5-phosphate. ATP + L-Glutamate <=> ADP + L-Glutamyl 5-phosphate (R00239, EC 2.7.2.11). Catalysed by glutamate 5-kinase: proB (HPS36_14015).
Step 2: L-Glutamyl 5-phosphate <=> L-Glutamate 5-semialdehyde. L-Glutamate 5-semialdehyde + Orthophosphate + NADP+ <=> L-Glutamyl 5-phosphate + NADPH + H+ (R03313, EC 1.2.1.41). Catalysed by glutamate-5-semialdehyde dehydrogenase: HPS36_14010.
Step 3: L-Glutamate 5-semialdehyde <=> (S)-1-Pyrroline-5-carboxylate. L-Glutamate 5-semialdehyde <=> (S)-1-Pyrroline-5-carboxylate + H2O (R03314). Non-enzymatic.
Step 4: (S)-1-Pyrroline-5-carboxylate <=> L-Proline. L-Proline + NADP+ <=> (S)-1-Pyrroline-5-carboxylate + NADPH + H+ (R01251, EC 1.5.1.2). Catalysed by pyrroline-5-carboxylate reductase: proC (HPS36_14020).

Reaction sequence 32
Step 1: Propanoyl-CoA <=> (S)-Methylmalonyl-CoA. ATP + Propanoyl-CoA + HCO3- <=> ADP + Orthophosphate + (S)-Methylmalonyl-CoA (R01859, EC 6.4.1.3). Catalysed by acetyl-CoA/propionyl-CoA/long-chain acyl-CoA carboxylase, biotin carboxylase, biotin carboxyl carrier protein: HPS36_07855; acetyl-CoA/propionyl-CoA carboxylase carboxyl transferase subunit: HPS36_07840; acetyl-CoA/propionyl-CoA carboxylase, PccX subunit: HPS36_07845.
Step 2: (S)-Methylmalonyl-CoA <=> (R)-Methylmalonyl-CoA. (R)-Methylmalonyl-CoA <=> (S)-Methylmalonyl-CoA (R02765, EC 5.1.99.1). Catalysed by methylmalonyl-CoA/ethylmalonyl-CoA epimerase: mce (HPS36_14485).
Step 3: (R)-Methylmalonyl-CoA <=> Succinyl-CoA (R00833, EC 5.4.99.2). Catalysed by methylmalonyl-CoA mutase, N-terminal domain: HPS36_01450, HPS36_14475; methylmalonyl-CoA mutase, C-terminal domain: HPS36_04340.

Reaction sequence 33
Step 1: Pyruvate + Thiamin diphosphate => 2-(alpha-Hydroxyethyl)thiamine diphosphate. Pyruvate + Thiamin diphosphate <=> 2-(alpha-Hydroxyethyl)thiamine diphosphate + CO2 (R00014, EC 1.2.4.1, 2.2.1.6). Catalysed by pyruvate dehydrogenase E1 component subunit alpha: HPS36_01820, pdhA (HPS36_06030); pyruvate dehydrogenase E1 component subunit beta: HPS36_06025; acetolactate synthase I/II/III large subunit: ilvB, HPS36_12560; acetolactate synthase I/III small subunit: ilvN.
Step 2: 2-(alpha-Hydroxyethyl)thiamine diphosphate + Enzyme N6-(lipoyl)lysine <=> [Dihydrolipoyllysine-residue acetyltransferase] S-acetyldihydrolipoyllysine + Thiamin diphosphate (R03270, EC 1.2.4.1). Catalysed by pyruvate dehydrogenase E1 component subunit alpha: HPS36_01820, pdhA; pyruvate dehydrogenase E1 component subunit beta: HPS36_06025.
Step 3: [Dihydrolipoyllysine-residue acetyltransferase] S-acetyldihydrolipoyllysine => Acetyl-CoA + Enzyme N6-(dihydrolipoyl)lysine. Acetyl-CoA + Enzyme N6-(dihydrolipoyl)lysine <=> CoA + [Dihydrolipoyllysine-residue acetyltransferase] S-acetyldihydrolipoyllysine (R02569, EC 2.3.1.12). Catalysed by pyruvate dehydrogenase E2 component (dihydrolipoyllysine-residue acetyltransferase): HPS36_06020.
* Alternative to steps 1-3: Pyruvate <=> Acetyl-CoA. Pyruvate + CoA + NAD+ <=> Acetyl-CoA + CO2 + NADH + H+ (R00209, EC 1.2.1.104). Catalysed by pyruvate dehydrogenase E1 component subunit alpha: HPS36_01820, pdhA; pyruvate dehydrogenase E1 component subunit beta: HPS36_06025; dihydrolipoyl dehydrogenase: lpdA; pyruvate dehydrogenase E2 component (dihydrolipoyllysine-residue acetyltransferase): HPS36_06020. Alternatively: 2 Reduced ferredoxin + Acetyl-CoA + CO2 + 2 H+ <=> 2 Oxidized ferredoxin + Pyruvate + CoA (R01196, EC 1.2.7.1, 1.2.7.11). Catalysed by pyruvate ferredoxin oxidoreductase alpha subunit: HPS36_02265; pyruvate ferredoxin oxidoreductase beta subunit: HPS36_02270; 2-oxoglutarate/2-oxoacid ferredoxin oxidoreductase subunit alpha: HPS36_02415; 2-oxoglutarate/2-oxoacid ferredoxin oxidoreductase subunit beta: HPS36_02420.
Step 4: Enzyme N6-(dihydrolipoyl)lysine <=> Enzyme N6-(lipoyl)lysine. Reaction R07618 (lpdA), as in step 6 of reaction sequence 1.

Reaction sequence 34
Step 1: Carbamoyl phosphate + L-Ornithine <=> L-Citrulline. Carbamoyl phosphate + L-Ornithine <=> Orthophosphate + L-Citrulline (R01398, EC 2.1.3.3). Catalysed by ornithine carbamoyltransferase: argF (HPS36_07335).
Step 2: L-Citrulline + L-Aspartate <=> N-(L-Arginino)succinate. ATP + L-Citrulline + L-Aspartate <=> AMP + Diphosphate + N-(L-Arginino)succinate (R01954, EC 6.3.4.5). Catalysed by argininosuccinate synthase: HPS36_07375.
Step 3: N-(L-Arginino)succinate <=> L-Arginine + Fumarate. N-(L-Arginino)succinate <=> Fumarate + L-Arginine (R01086, EC 4.3.2.1). Catalysed by argininosuccinate lyase: argH (HPS36_07370).

Reaction sequence 35
Step 1: UDP-N-acetyl-alpha-D-glucosamine <=> UDP-N-acetyl-D-mannosamine (R00420, EC 5.1.3.14). Catalysed by UDP-N-acetylglucosamine 2-epimerase (non-hydrolysing): wecB (HPS36_03905).
Step 2: UDP-N-acetyl-D-mannosamine <=> UDP-N-acetyl-D-mannosaminouronate. UDP-N-acetyl-D-mannosamine + 2 NAD+ + H2O <=> UDP-N-acetyl-D-mannosaminouronate + 2 NADH + 2 H+ (R03317, EC 1.1.1.336). Catalysed by UDP-N-acetyl-D-mannosaminuronic acid dehydrogenase: HPS36_03910.

Reaction sequence 36 (genes listed for only part of it)
Step 1: Palmitoyl-CoA <=> trans-Hexadec-2-enoyl-CoA. Palmitoyl-CoA + FAD <=> trans-Hexadec-2-enoyl-CoA + FADH2 (R01279, EC 1.3.8.7). Catalysed by acyl-CoA dehydrogenase: HPS36_05570, HPS36_14335.
Step 2: trans-Hexadec-2-enoyl-CoA <=> (S)-3-Hydroxyhexadecanoyl-CoA. Reaction R04738. No gene is listed for this step.
Step 3: (S)-3-Hydroxyhexadecanoyl-CoA <=> 3-Oxopalmitoyl-CoA. Reaction R04737. No gene is listed for this step.
Step 4: 3-Oxopalmitoyl-CoA <=> Tetradecanoyl-CoA + Acetyl-CoA. Tetradecanoyl-CoA + Acetyl-CoA <=> CoA + 3-Oxopalmitoyl-CoA (R03991, EC 2.3.1.16). Catalysed by acetyl-CoA acyltransferase: HPS36_12135.
Step 5: Tetradecanoyl-CoA <=> trans-Tetradec-2-enoyl-CoA. Tetradecanoyl-CoA + FAD <=> trans-Tetradec-2-enoyl-CoA + FADH2 (R03990, EC 1.3.8.7). Catalysed by acyl-CoA dehydrogenase: HPS36_05570, HPS36_14335.
Step 6: trans-Tetradec-2-enoyl-CoA <=> (S)-3-Hydroxytetradecanoyl-CoA. Reaction R04740. No gene is listed for this step.
Step 7: (S)-3-Hydroxytetradecanoyl-CoA <=> 3-Oxotetradecanoyl-CoA. Reaction R04739. No gene is listed for this step.
Step 8: 3-Oxotetradecanoyl-CoA <=> Lauroyl-CoA + Acetyl-CoA. Lauroyl-CoA + Acetyl-CoA <=> CoA + 3-Oxotetradecanoyl-CoA (R03858, EC 2.3.1.16). Catalysed by acetyl-CoA acyltransferase: HPS36_12135.
Step 9: Lauroyl-CoA <=> 2-trans-Dodecenoyl-CoA. Lauroyl-CoA + FAD <=> 2-trans-Dodecenoyl-CoA + FADH2 (R03857, EC 1.3.8.7). Catalysed by acyl-CoA dehydrogenase: HPS36_05570, HPS36_14335.
Step 10: 2-trans-Dodecenoyl-CoA <=> (S)-3-Hydroxydodecanoyl-CoA. Reaction R04170. No gene is listed for this step.
Step 11: (S)-3-Hydroxydodecanoyl-CoA <=> 3-Oxododecanoyl-CoA. Reaction R04741. No gene is listed for this step.
Step 12: 3-Oxododecanoyl-CoA <=> Decanoyl-CoA + Acetyl-CoA. Decanoyl-CoA + Acetyl-CoA <=> CoA + 3-Oxododecanoyl-CoA (R04742, EC 2.3.1.16). Catalysed by acetyl-CoA acyltransferase: HPS36_12135.
Step 13: Decanoyl-CoA <=> trans-Dec-2-enoyl-CoA. Decanoyl-CoA + FAD <=> trans-Dec-2-enoyl-CoA + FADH2 (R04754, EC 1.3.8.7). Catalysed by acyl-CoA dehydrogenase: HPS36_05570, HPS36_14335.
Step 14: trans-Dec-2-enoyl-CoA <=> (S)-Hydroxydecanoyl-CoA. Reaction R04744. No gene is listed for this step.
Step 15: (S)-Hydroxydecanoyl-CoA <=> 3-Oxodecanoyl-CoA. Reaction R04743. No gene is listed for this step.
Step 16: 3-Oxodecanoyl-CoA <=> Octanoyl-CoA + Acetyl-CoA. Octanoyl-CoA + Acetyl-CoA <=> CoA + 3-Oxodecanoyl-CoA (R03778, EC 2.3.1.16). Catalysed by acetyl-CoA acyltransferase: HPS36_12135.
Step 17: Octanoyl-CoA <=> trans-Oct-2-enoyl-CoA. Octanoyl-CoA + FAD <=> trans-Oct-2-enoyl-CoA + FADH2 (R03777, EC 1.3.8.7). Catalysed by acyl-CoA dehydrogenase: HPS36_05570, HPS36_14335.
Step 18: trans-Oct-2-enoyl-CoA <=> (S)-3-Hydroxyoctanoyl-CoA. Reaction R04746. No gene is listed for this step.
Step 19: (S)-3-Hydroxyoctanoyl-CoA <=> 3-Oxooctanoyl-CoA. Reaction R04745. No gene is listed for this step.
Step 20: 3-Oxooctanoyl-CoA <=> Hexanoyl-CoA + Acetyl-CoA. Hexanoyl-CoA + Acetyl-CoA <=> CoA + 3-Oxooctanoyl-CoA (R04747, EC 2.3.1.16). Catalysed by acetyl-CoA acyltransferase: HPS36_12135.
Step 21: Hexanoyl-CoA <=> trans-Hex-2-enoyl-CoA. Hexanoyl-CoA + FAD <=> trans-Hex-2-enoyl-CoA + FADH2 (R04751, EC 1.3.8.7). Catalysed by acyl-CoA dehydrogenase: HPS36_05570, HPS36_14335.
Step 22: trans-Hex-2-enoyl-CoA <=> (S)-Hydroxyhexanoyl-CoA. Reaction R04749. No gene is listed for this step.
Step 23: (S)-Hydroxyhexanoyl-CoA <=> 3-Oxohexanoyl-CoA. Reaction R04748. No gene is listed for this step.
Step 24: 3-Oxohexanoyl-CoA <=> Butanoyl-CoA + Acetyl-CoA. Acetyl-CoA + Butanoyl-CoA <=> CoA + 3-Oxohexanoyl-CoA (R01177, EC 2.3.1.16, 2.3.1.9). Catalysed by acetyl-CoA C-acetyltransferase: HPS36_02910, HPS36_06790, HPS36_14525; acetyl-CoA acyltransferase: HPS36_12135.
Step 25: Butanoyl-CoA <=> Crotonoyl-CoA. Butanoyl-CoA + FAD <=> FADH2 + Crotonoyl-CoA (R01175, EC 1.3.8.7). Catalysed by acyl-CoA dehydrogenase: HPS36_05570, HPS36_14335.
Step 26: Crotonoyl-CoA <=> (S)-3-Hydroxybutanoyl-CoA. (S)-3-Hydroxybutanoyl-CoA <=> Crotonoyl-CoA + H2O (R03026, EC 4.2.1.150, 4.2.1.17). Catalysed by short-chain-enoyl-CoA hydratase: HPS36_00050; enoyl-CoA hydratase / 3-hydroxyacyl-CoA dehydrogenase: HPS36_11460.
Step 27: (S)-3-Hydroxybutanoyl-CoA <=> Acetoacetyl-CoA. (S)-3-Hydroxybutanoyl-CoA + NAD+ <=> Acetoacetyl-CoA + NADH + H+ (R01975, EC 1.1.1.35). Catalysed by enoyl-CoA hydratase / 3-hydroxyacyl-CoA dehydrogenase: HPS36_11460.
Step 28: Acetoacetyl-CoA <=> Acetyl-CoA. Reaction R00238 (HPS36_02910, HPS36_06790, HPS36_14525, HPS36_12135), as in step 1 of reaction sequence 8.

Reaction sequence 37 (genes listed for only part of it)
Step 1: Acetyl-CoA <=> Pyruvate. Reaction R01196 (HPS36_02265, HPS36_02270, HPS36_02415, HPS36_02420), as in the alternative to steps 1-3 of reaction sequence 33.
Step 2: Pyruvate <=> Phosphoenolpyruvate. ATP + Pyruvate + H2O <=> AMP + Phosphoenolpyruvate + Orthophosphate (R00199, EC 2.7.9.2). Catalysed by pyruvate, water dikinase: ppsA (HPS36_03140).
Step 3: Phosphoenolpyruvate <=> Oxaloacetate. Orthophosphate + Oxaloacetate <=> H2O + Phosphoenolpyruvate + CO2 (R00345, EC 4.1.1.31). Catalysed by phosphoenolpyruvate carboxylase: ppc (HPS36_08765).
Step 4: Oxaloacetate <=> (S)-Malate. Reaction R00342 (HPS36_07070), as in step 10 of reaction sequence 1.
Step 5: (S)-Malate <=> Fumarate. Reaction R01082 (HPS36_13660), as in step 9 of reaction sequence 1.
Step 6: Fumarate <=> Succinate. Reaction R02164 (HPS36_07225, HPS36_09565, HPS36_09560, sdhC, HPS36_09555), as in step 8 of reaction sequence 1.
Step 7: Succinate <=> Succinyl-CoA. Reaction R00405 (sucD, sucC), as in step 7 of reaction sequence 1.
Step 8: Succinyl-CoA <=> 2-Oxoglutarate. Reaction R01197 (HPS36_02415, HPS36_02420), as in the alternative to steps 4-5 of reaction sequence 1.
Step 9: 2-Oxoglutarate <=> Isocitrate. Reaction R00267 (icd), as in step 3 of reaction sequence 1.
Step 10: Isocitrate <=> cis-Aconitate. Reaction R01900 (HPS36_06160, acnA), as in step 2 of reaction sequence 1.
Step 11: cis-Aconitate <=> Citrate. Reaction R01325 (HPS36_06160, acnA), as in step 2 of reaction sequence 1.
Step 12: Citrate <=> (3S)-Citryl-CoA. Reaction R01322. No gene is listed for this step.
Step 13: (3S)-Citryl-CoA <=> Oxaloacetate + Acetyl-CoA. Reaction R00354. No gene is listed for this step.

Reaction sequence 38 (genes listed for only part of it)
Step 1: alpha-D-Glucose <=> alpha-D-Glucose 6-phosphate. ATP + alpha-D-Glucose <=> ADP + alpha-D-Glucose 6-phosphate (R01786, EC 2.7.1.2). Catalysed by glucokinase: HPS36_06545.
Step 2: alpha-D-Glucose 6-phosphate <=> D-Fructose 6-phosphate (R13199, EC 5.3.1.9). Catalysed by glucose-6-phosphate isomerase: HPS36_10805.
Step 3: D-Fructose 6-phosphate <=> D-Fructose 1,6-bisphosphate. Reaction R00756 or R05805. No gene is listed for this step.
Step 4: D-Fructose 1,6-bisphosphate <=> Glycerone phosphate + D-Glyceraldehyde 3-phosphate (R01068, EC 4.1.2.13). Catalysed by fructose-bisphosphate aldolase, class I: HPS36_08225; fructose-bisphosphate aldolase / 2-amino-3,7-dideoxy-D-threo-hept-6-ulosonate synthase: HPS36_14190.
Step 5: Glycerone phosphate <=> D-Glyceraldehyde 3-phosphate. Reaction R01015 (tpiA), as in step 1 of reaction sequence 7.
Step 6: D-Glyceraldehyde 3-phosphate <=> 3-Phospho-D-glyceroyl phosphate. Reaction R01061 (gap, HPS36_12190), as in step 2 of reaction sequence 7. Alternatively: Reaction R01063 (HPS36_12190), as in step 2 of reaction sequence 7.
Step 7: 3-Phospho-D-glyceroyl phosphate <=> 3-Phospho-D-glycerate. Reaction R01512 (HPS36_08430), as in step 3 of reaction sequence 7.
Step 8: 3-Phospho-D-glycerate <=> 2-Phospho-D-glycerate. Reaction R01518 (HPS36_12130), as in step 4 of reaction sequence 7.
Step 9: 2-Phospho-D-glycerate <=> Phosphoenolpyruvate. Reaction R00658 (eno), as in step 5 of reaction sequence 7.
Step 10: Phosphoenolpyruvate <=> Pyruvate. Reaction R00200 (pyk), as in step 6 of reaction sequence 7.

Reaction sequence 39 (genes listed for only part of it)
Step 1: L-Aspartate <=> 4-Phospho-L-aspartate. Reaction R00480 (HPS36_06850), as in step 1 of reaction sequence 11.
Step 2: 4-Phospho-L-aspartate <=> L-Aspartate 4-semialdehyde. Reaction R02291 (asd), as in step 2 of reaction sequence 11.
Step 3: L-Aspartate 4-semialdehyde <=> (2S,4S)-4-Hydroxy-2,3,4,5-tetrahydrodipicolinate. L-Aspartate 4-semialdehyde + Pyruvate <=> (2S,4S)-4-Hydroxy-2,3,4,5-tetrahydrodipicolinate + H2O (R10147, EC 4.3.3.7). Catalysed by 4-hydroxy-tetrahydrodipicolinate synthase: HPS36_02590, HPS36_03375.
Step 4: (2S,4S)-4-Hydroxy-2,3,4,5-tetrahydrodipicolinate <=> 2,3,4,5-Tetrahydrodipicolinate. 2,3,4,5-Tetrahydrodipicolinate + NAD+ + H2O <=> (2S,4S)-4-Hydroxy-2,3,4,5-tetrahydrodipicolinate + NADH + H+ (R04198, EC 1.17.1.8). Catalysed by 4-hydroxy-tetrahydrodipicolinate reductase: dapB (HPS36_02585). Alternatively: 2,3,4,5-Tetrahydrodipicolinate + NADP+ + H2O <=> (2S,4S)-4-Hydroxy-2,3,4,5-tetrahydrodipicolinate + NADPH + H+ (R04199, EC 1.17.1.8). Catalysed by 4-hydroxy-tetrahydrodipicolinate reductase: dapB.
Step 5: 2,3,4,5-Tetrahydrodipicolinate <=> N-Succinyl-2-L-amino-6-oxoheptanedioate. Succinyl-CoA + 2,3,4,5-Tetrahydrodipicolinate + H2O <=> CoA + N-Succinyl-2-L-amino-6-oxoheptanedioate (R04365, EC 2.3.1.117). Catalysed by 2,3,4,5-tetrahydropyridine-2,6-dicarboxylate N-succinyltransferase: HPS36_02580.
Step 6: N-Succinyl-2-L-amino-6-oxoheptanedioate <=> N-Succinyl-LL-2,6-diaminoheptanedioate. Reaction R04475. No gene is listed for this step.
Step 7: N-Succinyl-LL-2,6-diaminoheptanedioate <=> LL-2,6-Diaminoheptanedioate. N-Succinyl-LL-2,6-diaminoheptanedioate + H2O <=> Succinate + LL-2,6-Diaminoheptanedioate (R02734, EC 3.5.1.18). Catalysed by succinyl-diaminopimelate desuccinylase: HPS36_02565, HPS36_05840, HPS36_15205.
Step 8: LL-2,6-Diaminoheptanedioate <=> meso-2,6-Diaminoheptanedioate (R02735, EC 5.1.1.7). Catalysed by diaminopimelate epimerase: dapF (HPS36_02570).
Step 9: meso-2,6-Diaminoheptanedioate <=> L-Lysine. meso-2,6-Diaminoheptanedioate <=> L-Lysine + CO2 (R00451, EC 4.1.1.20). Catalysed by diaminopimelate decarboxylase: lysA (HPS36_02575).

Reaction sequence 40 (genes listed for only part of it)
Step 1: L-Aspartate <=> 4-Phospho-L-aspartate. Reaction R00480 (HPS36_06850), as in step 1 of reaction sequence 11.
Step 2: 4-Phospho-L-aspartate <=> L-Aspartate 4-semialdehyde. Reaction R02291 (asd), as in step 2 of reaction sequence 11.
Step 3: L-Aspartate 4-semialdehyde <=> L-Homoserine. Reaction R01773 (HPS36_05965), as in step 3 of reaction sequence 11. Alternatively: Reaction R01775 (HPS36_05965), as in step 3 of reaction sequence 11.
Step 4: L-Homoserine <=> O-Succinyl-L-homoserine. Succinyl-CoA + L-Homoserine <=> CoA + O-Succinyl-L-homoserine (R01777, EC 2.3.1.46). Catalysed by homoserine O-acetyltransferase/O-succinyltransferase: metX (HPS36_07915).
Step 5: O-Succinyl-L-homoserine <=> L-Cystathionine. Reaction R03260. No gene is listed for this step.
Step 6: From the product of step 3: L-Homoserine <=> O-Phospho-L-homoserine. Reaction R01771 (HPS36_10735), as in step 4 of reaction sequence 11.
Step 7: O-Phospho-L-homoserine <=> L-Cystathionine. Reaction R13363. No gene is listed for this step.
Step 8: L-Cystathionine <=> L-Homocysteine. Reaction R01286. No gene is listed for this step.
Step 9: L-Homocysteine <=> L-Methionine. 5-Methyltetrahydropteroyltri-L-glutamate + L-Homocysteine <=> Tetrahydropteroyltri-L-glutamate + L-Methionine (R04405, EC 2.1.1.14). Catalysed by 5-methyltetrahydropteroyltriglutamate--homocysteine methyltransferase: HPS36_09150, HPS36_09155.

Reaction sequence 41
Step 1: L-Glutamyl-tRNA(Glu) <=> (S)-4-Amino-5-oxopentanoate. L-Glutamyl-tRNA(Glu) + NADPH + H+ <=> (S)-4-Amino-5-oxopentanoate + tRNA(Glu) + NADP+ (R04109, EC 1.2.1.70). Catalysed by glutamyl-tRNA reductase: HPS36_00375.
Step 2: (S)-4-Amino-5-oxopentanoate <=> 5-Aminolevulinate. 5-Aminolevulinate <=> (S)-4-Amino-5-oxopentanoate (R02272, EC 5.4.3.8). Catalysed by glutamate-1-semialdehyde 2,1-aminomutase: HPS36_07380.
Step 3: 5-Aminolevulinate <=> Porphobilinogen. 2 5-Aminolevulinate <=> Porphobilinogen + 2 H2O (R00036, EC 4.2.1.24). Catalysed by porphobilinogen synthase: hemB (HPS36_06700).
Step 4: Porphobilinogen <=> Hydroxymethylbilane. 4 Porphobilinogen + H2O <=> Hydroxymethylbilane + 4 Ammonia (R00084, EC 2.5.1.61). Catalysed by hydroxymethylbilane synthase: hemC (HPS36_09850).

This pathway is Metabolic pathways - Halorubrum salinarum.
KEGG pathway hsai01100
